Fructose and mannose metabolism in Lentilactobacillus parabuchneri
Subsystem of Lactobacillus parabuchneri strain FAM23167 (Tjmoutinho/Lactobacillus), a genome-scale metabolic model of Lentilactobacillus parabuchneri. It holds 5 reactions and 7 genes.
The model file names no subsystems; reactions are grouped by the subsystem or pathway that their identifiers have in BiGG, VMH, KEGG or MetaCyc, so a group may be only a fragment of its pathway.

1. ATP:D-glyceraldehyde 3-phosphotransferase (rxn00780_c), EC 2.7.1.28
   ATP + D-Glyceraldehyde <-> ADP + H+ + Glyceraldehyde3-phosphate  (cytosol)
   Genes: 152331_._27_._peg_._959

2. D-Glucitol:NAD+ 2-oxidoreductase (rxn00634_c), EC 1.1.1.124, 1.1.1.138, 1.1.1.14
   NAD + Sorbitol <-> NADH + H+ + D-Fructose  (cytosol)
   Genes: 152331_._27_._peg_._1094

3. ATP:D-fructose 1-phosphotransferase (rxn00627_c), EC 2.7.1.3
   ATP + D-Fructose <-> ADP + H+ + D-fructose-1-phosphate  (cytosol)
   Genes: 152331_._27_._peg_._1539

4. ATP:D-fructose-1-phosphate 6-phosphotransferase (rxn01492_c), EC 2.7.1.56
   ATP + D-fructose-1-phosphate <-> ADP + H+ + D-fructose-1,6-bisphosphate  (cytosol)
   Genes: 152331_._27_._peg_._1904

5. L-Rhamnulose-1-phosphate lactaldehyde-lyase (rxn01621_c), EC 4.1.2.19
   L-Rhamnulose 1-phosphate <-> Glycerone-phosphate + L-Lactaldehyde  (cytosol)
   Genes: 152331_._27_._peg_._1200 or 152331_._27_._peg_._1369 or 152331_._27_._peg_._1370

Genes: 152331_._27_._peg_._959, 152331_._27_._peg_._1904, 152331_._27_._peg_._1539, 152331_._27_._peg_._1094, 152331_._27_._peg_._1200, 152331_._27_._peg_._1369, 152331_._27_._peg_._1370